# Biosynthesis of unsaturated fatty acids - Acinetobacter sp. WCHAc010052
KEGG pathway acwc01040
Organism: Acinetobacter sp. WCHAc010052 (Prokaryotes > Bacteria > other Gammaproteobacteria > Acinetobacter)
Genes are placed on KEGG's reference pathway by orthology. The organism may not use every step.
Only part of this genome's gene assignments is listed here.
Class: Metabolism > Lipid metabolism

Reactions:
  Links Stearoyl-CoA and Oleoyl-CoA. Stearoyl-CoA + NADPH + H+ + Oxygen <=> Oleoyl-CoA + NADP+ + 2 H2O (R12048, EC 1.14.19.-). Catalysed by NADPH-dependent stearoyl-CoA 9-desaturase: CDG61_11185.
